iMK_draft06 (jdtibochab/sensitivityAnalysis), a genome-scale metabolic model of an organism or community that the file does not name: subsystems with one or two reactions (part 1 of 2)
The model file names no subsystems; reactions are grouped by the subsystem or pathway that their identifiers have in BiGG, VMH, KEGG or MetaCyc, so a group may be only a fragment of its pathway.

- ATP C10H12N5O13P3 + H2O + L-Aspartate + L-Glutamine → AMP C10H12N5O7P + Diphosphate + H+ + L-Asparagine + L-Glutamate in the cytosol. Asparagine synthase (glutamine-hydrolysing) (EC 6.3.5.4), encoded by CylT008575-RA. Reaction included by getModelFromHomology
- 2-Oxosuccinamate + L-Alanine ⇌ L-Asparagine + Pyruvate in the chloroplast. Asparagine-oxo-acid transaminase, encoded by CylT009373-RA or CylT020700-RA or CylT024196-RA. Reaction included by getModelFromHomology
Subsystem: Amino acid metabolism: Asparagine metabolism

- ATP C10H12N5O13P3 + L-Aspartate → 4-Phospho-L-aspartate + ADP C10H12N5O10P2 in the chloroplast. Aspartate kinase (EC 2.7.2.4), encoded by CylT017416-RA or CylT023567-RA or CylT025763-RA or CylT026167-RA. Reaction included by getModelFromHomology
- H+ + L-Aspartate 4-semialdehyde + NADH ⇌ L-Homoserine + NAD+ in the chloroplast. Homoserine dehydrogenase (EC 1.1.1.3), encoded by CylT010260-RA or CylT017416-RA or CylT026167-RA. Reaction included by getModelFromHomology
Subsystem: Amino acid metabolism: Homoserine biosynthesis

- 2-Oxoglutarate + L-Valine ⇌ 3-Methyl-2-oxobutanoate + L-Glutamate in the chloroplast. Branched-chain-amino-acid transaminase, valine forming, chloroplast (EC 2.6.1.42, 2.6.1.6), encoded by CylT001327-RA. Reaction included by getModelFromHomology
- 2-Oxoglutarate + L-Leucine ⇌ 4-Methyl-2-oxopentanoate + L-Glutamate in the chloroplast. Branched-chain-amino-acid transaminase, glutamate forming, chloroplast (EC 2.6.1.42, 2.6.1.6, 2.6.1.67), encoded by CylT001327-RA. Reaction included by getModelFromHomology
Subsystem: Valine, leucine and isoleucine degradation;Valine, leucine and isoleucine biosynthesis

- (R)-2,3-Dihydroxy-3-methylbutanoate → 3-Methyl-2-oxobutanoate + H2O in the chloroplast. Dihydroxy-acid dehydratase, 3-Methyl-2-oxobutanoate, chloroplast (EC 4.2.1.9), encoded by CylT005080-RA or CylT007326-RA or CylT011346-RA or CylT013809-RA or CylT014421-RA. Reaction included by getModelFromHomology
- 3-Methyl-2-oxobutanoate + Acetyl-CoA + H2O → CoA + H+ + 3-Carboxy-3-hydroxy-4-methylpentanoate in the cytosol. 2-isopropylmalate synthase (EC 2.3.3.13), encoded by CylT000624-RA or CylT004811-RA or CylT007899-RA or CylT012432-RA or CylT013466-RA.
Subsystem: Valine, leucine and isoleucine biosynthesis

- Glycerol 3-phosphate + Tetradecanoyl-CoA (n-C14:0CoA) → 1-tetradecanoyl-sn-glycerol 3-phosphate + CoA in the cytosol. Glycerol-3-phosphate: acyl-coa acyltransferase C14:0 (EC 2.3.1.15), encoded by CylT000200-RA. Reaction included by getModelFromHomology
Subsystem: Lipid Metabolism

- 3-Hydroxy-N6,N6,N6-trimethyl-L-lysine → 4-Trimethylammoniobutanal + Glycine in the mitochondria. 3-hydroxy-trimethyl lysine aldolase, encoded by CylT003233-RA. Reaction included by getModelFromHomology
- 4-Trimethylammoniobutanal + H2O + NAD+ → Gamma-butyrobetaine + 2 H+ + NADH in the mitochondria. Trimethylammoniobutanal dehydrogenase, encoded by CylT018213-RA or CylT029409-RA. Reaction included by getModelFromHomology
Subsystem: Cofactor biosynthesis: Carnitine biosynthesis

- 1-hexadecanoyl-sn-glycerol 3-phosphate + Palmitoyl-CoA (n-C16:0CoA) → 1,2-dihexadecanoyl-sn-glycerol 3-phosphate + CoA in the mitochondria. 1-hexadecanoyl-sn-glycerol-3-phosphate O-acyltransferase (16:0), encoded by CylT008211-RA. Reaction included by getModelFromHomology
Subsystem: Cardiolipin biosynthesis

- 5-Hydroxyisourate + H2O → 5-Hydroxy-2-oxo-4-ureido-2,5-dihydro-1H-imidazole-5-carboxylate in the cytosol. Hydroxyisourate hydrolase (EC 3.5.2.17), encoded by CylT002653-RA. Reaction included by getModelFromHomology
Subsystem: Alternate Carbon and Nitrogen source, Nucleotide Metabolism

- Dehydroascorbate + 2 Reduced glutathione → H+ + L-Ascorbate + Oxidized glutathione in the cytosol. Dehydroascorbate oxidoreductase, encoded by CylT017422-RA or CylT018041-RA or CylT020680-RA or CylT026162-RA. Reaction included by getModelFromHomology
Subsystem: Vitamin C metabolism

- L-Alanine + Pyridoxal ⇌ Pyridoxamine + Pyruvate in the cytosol. Pyridoxamine-pyruvic transaminase, encoded by CylT000533-RA or CylT004633-RA or CylT007514-RA or CylT010857-RA. Reaction included by getModelFromHomology
Subsystem: Vitamin B6 metabolism

- Beta-Aminopropion aldehyde + H2O + NAD+ → Beta-Alanine + 2 H+ + NADH in the cytosol. Beta-Aminopropion aldehyde NAD+ oxidoreductase, encoded by CylT008761-RA. Reaction included by getModelFromHomology
Subsystem: Metabolism of other amino acids: beta-Alanine metabolism

- ATP C10H12N5O13P3 + D-Ribulose → ADP C10H12N5O10P2 + D-Xylulose 5-phosphate + H+ in the chloroplast. Ribulokinase/ribulose-5-phosphate 3-epimerase (Xylulose-5P forming), encoded by CylT021748-RA. Reaction included by getModelFromHomology
- D-Xylose ⇌ D-Xylulose in the cytosol. Xylose isomerase (EC 5.3.1.5), encoded by CylT010863-RA or CylT013628-RA. Reaction included by getModelFromHomology
Subsystem: Pentose interconversions

- 2 ATP C10H12N5O13P3 + Ammonium + CO2 + H2O → 2 ADP C10H12N5O10P2 + Carbamoyl phosphate + 3 H+ + Phosphate in the mitochondria. Carbamoyl phosphate synthase (ammonia) (EC 6.3.4.16), encoded by CylT004937-RA. Reaction included by getModelFromHomology
Subsystem: UREA CYCLE

- 2-Methyl-6-solanyl-1,4-benzoquinol + S-Adenosyl-L-methionine → H+ + Plastoquinol + S-Adenosyl-L-homocysteine in the chloroplast. S-adenosyl-L-methionine:2-methyl-6-solanyl-1,4-benzoquinol C3-methyltransferase, encoded by CylT010219-RA. Reaction included by getModelFromHomology
Subsystem: Plastoquinol biosynthesis

- 1,4-Dihydroxy-2-naphthoate + NADP+ + Phytyl diphosphate → CO2 + Demethylphylloquinone + Diphosphate + NADPH in the chloroplast. 1,4-dihydroxy-2-naphthoate phytyltransferase, encoded by CylT001034-RA. Reaction included by getModelFromHomology
- Demethylphylloquinone + S-Adenosyl-L-methionine → H+ + Phylloquinone + S-Adenosyl-L-homocysteine in the chloroplast. S-adenosylmethione:2-demthylphylloquinone methyltransferase, encoded by CylT012242-RA. Reaction included by getModelFromHomology
Subsystem: Phylloquinone biosynthesis

- 2 H+ + O2 + 2 Reduced ferredoxin + Sulfoquinovosyl diacylglycerol(16:1(9Z)/16:0) → 2 H2O + 2 Oxidized ferredoxin + Sulfoquinovosyl diacylglycerol(16:2(9Z,12Z)/16:0) in the chloroplast. Delta-12 desaturase (16:2(9Z,12Z)/16:0)(SQDG sn-1), encoded by CylT010519-RA or CylT021527-RA or CylT024953-RA or CylT029937-RA. Reaction included by getModelFromHomology
Subsystem: Sulfolipid Biosynthesis

- H2O + NAD+ + 3,4-Dihydroxyphenylacetaldehyde → 2 H+ + NADH + 3-4-Dihydroxyphenylacetate in the cytosol. Aldehyde dehydrogenase  3 4 dihydroxyphenylacetaldehyde  NAD (EC 1.2.1.29, 1.2.1.3, 1.2.1.5), encoded by CylT004704-RA or CylT005072-RA or CylT007145-RA or CylT007315-RA or CylT007468-RA.
Subsystem: Aromatic Acid Breakdown

- H+ + NADH + 3,4-Dihydroxymandelaldehyde ⇌ NAD+ + 3,4-Dihydroxyphenylethyleneglycol in the cytosol. 3,4-Dihydroxyphenylethyleneglycol NAD+ oxidoreductase (EC 1.1.1.1), encoded by CylT001620-RA or CylT019525-RA or CylT028960-RA.
- H2O + NAD+ + Indole 3 acetaldehyde → 2 H+ + NADH + Indole 3 acetate in the cytosol. Aldehyde dehydrogenase (indole-3-acetaldehyde, NAD) (EC 1.2.1.3), encoded by CylT004704-RA or CylT005072-RA or CylT007145-RA or CylT007315-RA or CylT007468-RA.
Subsystem: Phenylalanine tyrosine and tryptophan biosynthesis

- NAD+ + 3-Hydroxypimelyl-CoA ⇌ H+ + NADH + 3-Oxopimeloyl-CoA in the cytosol. 3-hydroxypimeloyl-CoA dehydrogenase (EC 1.1.1.259, 1.1.1.35), encoded by CylT001314-RA.
Subsystem: Aromatic Compound degradation

- H2O + NADP+ + 4-Aminobutanal → 2 H+ + NADPH + 4-Aminobutanoate in the cytosol. 4-Aminobutyraldehyde:NAD+ oxidoreductase (EC 1.2.1, 1.2.1.3), encoded by CylT004704-RA or CylT005072-RA or CylT007145-RA or CylT007315-RA or CylT007468-RA.
Subsystem: Urea cycle and metabolism of amino groups

- H+ + NADPH + Acetoacetyl-CoA → NADP+ + (R)-3-Hydroxybutyryl-CoA in the cytosol. Acetoacetyl CoA reductase (EC 1.1.1.36), encoded by CylT004903-RA or CylT007154-RA or CylT013314-RA.
Subsystem: PHB byosynthesis

- H2O + O2 + Aminoacetone → Ammonium + Hydrogen peroxide + Methylglyoxal in the cytosol. Aminoacetone:oxygen oxidoreductase(deaminating)(flavin-containing) (EC 1.4.3.21, 1.4.3.4, 1.4.3.6), encoded by CylT015617-RA.
- H2O + (R)-S-Lactoylglutathione → H+ + Reduced glutathione + D-Lactate in the cytosol. Hydroxyacylglutathione hydrolase (EC 3.1.2.6), encoded by CylT000266-RA or CylT003196-RA or CylT005060-RA or CylT007301-RA or CylT013276-RA.
Subsystem: Methylglyoxal Metabolism

- H2O + NADP+ + 4-Aminobutanal → 4-Aminobutanoate + 2 H+ + NADPH in the mitochondria. 4-Aminobutyraldehyde:NAD+ oxidoreductase (EC 1.2.1, 1.2.1.3), encoded by CylT004704-RA or CylT005072-RA or CylT007145-RA or CylT007315-RA or CylT007468-RA.
Subsystem: Polyamine metabolism

- H2O + N2-Acetyl-L-ornithine → Acetate + L Ornithine in the cytosol. Acetylornithine deacetylase (EC 3.5.1.14, 3.5.1.16), encoded by CylT018930-RA.
- Reduced thioredoxin + L Methionine S oxide → H2O + L-Methionine + Oxidized thioredoxin in the cytosol. L methionine S oxide reductase  trdrd (EC 1.8.4.13, 1.8.4.14), encoded by CylT000703-RA or CylT001225-RA or CylT011667-RA or CylT013262-RA or CylT015220-RA or CylT015683-RA or CylT017598-RA or CylT017759-RA or CylT018334-RA or CylT023693-RA or CylT024840-RA or CylT025311-RA or CylT026628-RA.
Subsystem: Amino acids and related molecules

- H2O + FMN C17H19N4O9P → Phosphate + Riboflavin C17H20N4O6 in the extracellular space. Acid phosphatase  extracellular  secreted (EC 3.1.3.102, 3.1.3.2), encoded by CylT010202-RA or CylT010576-RA or CylT021133-RA.
- ATP C10H12N5O13P3 + Riboflavin C17H20N4O6 → ADP C10H12N5O10P2 + H+ + FMN C17H19N4O9P in the mitochondria. Riboflavin kinase  mitochondrial (EC 2.7.1.26), encoded by CylT006129-RA or CylT021934-RA or CylT027092-RA.
Subsystem: Riboflavin Metabolism

- H2O + FMN C17H19N4O9P → Phosphate + Riboflavin C17H20N4O6 in the cytosol. Acid phosphatase (FMN) (EC 3.1.3.102, 3.1.3.2), encoded by CylT010202-RA or CylT010576-RA or CylT021133-RA.
- 3,4-dihydroxy-2-butanone 4-phosphate + 4-(1-D-Ribitylamino)-5-aminouracil → 6,7-Dimethyl-8-(1-D-ribityl)lumazine + H+ + 2 H2O + Phosphate in the chloroplast. 6,7-Dimethyl-8-(1-D-ribityl)lumazine:6,7-dimethyl-8-(1-D-ribityl) lumazine 2,3-butanediyltransferase (EC 2.5.1.78, 2.5.1.9), encoded by CylT006665-RA.
Subsystem: Riboflavin metabolism

- AMP C10H12N5O7P + Inorganic triphosphate ⇌ ADP C10H12N5O10P2 + Diphosphate in the cytosol. Adenylate kinase (Inorganic triphosphate) (EC 2.7.4.3), encoded by CylT005262-RA or CylT007779-RA or CylT016085-RA or CylT019037-RA or CylT019450-RA or CylT022174-RA.
Subsystem: Nucleotides and nucleic acids

- H2O + N,N'-diacetylchitobiose → 2 N-Acetyl-D-glucosamine in the cytosol. Beta-N-acetylhexosaminidase, cytosol (EC 3.2.1.52), encoded by CylT015914-RA.
Subsystem: Aminosugar Metabolism

- GTP C10H12N5O14P3 + H2O → Formate + 2 H+ + 2-Amino-4-hydroxy-6-(erythro-1,2,3-trihydroxypropyl)dihydropteridine triphosphate in the cytosol. GTP 7,8-8,9-dihydrolase (EC 3.5.4.16), encoded by CylT004338-RA or CylT006018-RA or CylT013139-RA.
- 3 H2O + 2-Amino-4-hydroxy-6-(erythro-1,2,3-trihydroxypropyl)dihydropteridine triphosphate → H+ + 3 Phosphate + Dihydroneopterin in the cytosol. 2-Amino-4-hydroxy-6-(erythro-1,2,3-trihydroxypropyl) dihydropteridine triphosphate phosphohydrolase (alkaline optimum) (EC 3.1.3.1), encoded by CylT003197-RA or CylT003198-RA or CylT012046-RA or CylT014001-RA or CylT014002-RA or CylT017905-RA.
Subsystem: Folate biosynthesis

- H+ + NADPH + D-Glyceraldehyde ⇌ Glycerol + NADP+ in the cytosol. Alcohol dehydrogenase  glycerol  NADP (EC 1.1.1.2, 1.1.1.21, 1.1.1.372), encoded by CylT001643-RA.
- H2O + NAD+ + D-Glyceraldehyde ⇌ 2 H+ + NADH + (R)-Glycerate in the cytosol. D-Glyceraldehyde dehydrogenase (EC 1.2.1.3), encoded by CylT004704-RA or CylT005072-RA or CylT007145-RA or CylT007315-RA or CylT007468-RA.
Subsystem: Glycerolipid metabolism

- H+ + NADH + Propanal ⇌ NAD+ + 1-Propanol in the cytosol. Alcohol dehydrogenase Propanal (EC 1.1.1.1, 1.1.1.2, 1.1.1.202), encoded by CylT001620-RA or CylT019525-RA or CylT028960-RA.
Subsystem: 1 2 Propanediol Catabolism

- H2O + NAD+ + Indole 3 acetaldehyde → 2 H+ + NADH + Indole 3 acetate in the mitochondria. Aldehyde dehydrogenase  indole 3 acetaldehyde  NAD   mitochondrial (EC 1.2.1.3), encoded by CylT004704-RA or CylT005072-RA or CylT007145-RA or CylT007315-RA or CylT007468-RA.
- 2-Dehydro-3-deoxy-D-arabino-heptonate 7-phosphate → Phosphate + 3-Dehydroquinate in the cytosol. 3-dehydroquinate synthase (EC 4.2.3.4), encoded by CylT007674-RA or CylT008152-RA or CylT009925-RA or CylT011018-RA or CylT013265-RA or CylT017282-RA or CylT017283-RA or CylT017285-RA or CylT017639-RA or CylT018529-RA or CylT018531-RA.
Subsystem: Tyrosine, Tryptophan, and Phenylalanine Metabolism

- H2O + NAD+ + 3 Aminopropanal → Beta-Alanine + 2 H+ + NADH in the cytosol. Aldehyde dehydrogenase  3 aminopropanal  NAD (EC 1.2.1, 1.2.1.19, 1.2.1.3), encoded by CylT004704-RA or CylT005072-RA or CylT007145-RA or CylT007315-RA or CylT007468-RA.
- ATP C10H12N5O13P3 + Dephospho-CoA → ADP C10H12N5O10P2 + CoA + H+ in the mitochondria. Dephospho CoA kinase  mitochondrial (EC 2.7.1.24), encoded by CylT008360-RA or CylT014457-RA.
Subsystem: Pantothenate and CoA Biosynthesis

- Dihydroxyacetone phosphate + H2O → Phosphate + Dihydroxyacetone in the cytosol. Alkaline phosphatase (EC 3.1.3, 3.1.3.1, 3.1.3.2), encoded by CylT010202-RA or CylT010576-RA or CylT021133-RA.
Subsystem: Glycerolipid Metabolism

- H2O + N-Acetyl-D-muramoyl-L-alanine → L-Alanine + N-Acetyl-D-muramoate in the cytosol. N-acetylmuramoyl-L-alanine amidase (EC 3.5.1.28), encoded by CylT011220-RA.
Subsystem: Peptidoglycan biosynthesis

- Putrescine + S-Adenosylmethioninamine → 5-Methylthioadenosine + H+ + Spermidine in the mitochondria. S-adenosylmethioninamine:putrescine 3-aminopropyltransferase, mitochondria (EC 2.5.1.16), encoded by CylT002793-RA or CylT018820-RA.
Subsystem: Methionine metabolism;Urea cycle and metabolism of amino groups

- H+ + NADPH + L-Arabinose → NADP+ + L Arabinitol in the cytosol. Arabinose reductase (EC 1.1.1.2, 1.1.1.21), encoded by CylT001643-RA.
Subsystem: Pentose and glucuronate interconversions

- NADP+ + Phosphate + L-Aspartate 4-semialdehyde ⇌ 4-Phospho-L-aspartate + H+ + NADPH in the cytosol. Aspartate-semialdehyde dehydrogenase (EC 1.2.1.11), encoded by CylT004420-RA or CylT011335-RA or CylT013459-RA.
- H2O + N-Succinyl-LL-2,6-diaminoheptanedioate → Succinate + LL-2,6-Diaminoheptanedioate in the cytosol. Succinyl-diaminopimelate desuccinylase (EC 3.5.1.18), encoded by CylT007161-RA.
Subsystem: Threonine and Lysine Metabolism

- 5-Methylthioadenosine + H+ + Spermine ⇌ S-Adenosylmethioninamine + Spermidine in the chloroplast. S-adenosylmethioninamine:spermidine 3-aminopropyltransferase (EC 2.5.1.16, 2.5.1.22), encoded by CylT002793-RA or CylT018820-RA.
- H2O + Propenoyl-CoA → 3-Hydroxypropionyl-CoA in the peroxisome/glyoxysome. Propenoyl-CoA hydrolase (x) (EC 4.2.1.116, 4.2.1.17), encoded by CylT007175-RA or CylT010979-RA or CylT013616-RA or CylT013788-RA or CylT019833-RA or CylT030153-RA.
Subsystem: beta-Alanine metabolism

- H2O + L-Asparagine → Ammonium + L-Aspartate in the extracellular space. L asparaginase  extracellular (EC 3.5.1.1, 3.5.1.38, 3.5.5.4), encoded by CylT009267-RA or CylT013071-RA or CylT024072-RA.
Subsystem: Asparagine metabolism

- ATP C10H12N5O13P3 [cytosol] + H2O [cytosol] + Arsenite [cytosol] → ADP C10H12N5O10P2 [cytosol] + H+ [cytosol] + Phosphate [cytosol] + Arsenite [compartment p]. Arsenite efflux via ATP hydrolysis (periplasm) (EC 3.6.3.16), encoded by CylT018190-RA or CylT019337-RA or CylT026025-RA.
- ATP C10H12N5O13P3 [cytosol] + H2O [cytosol] + Calcium [cytosol] → ADP C10H12N5O10P2 [cytosol] + H+ [cytosol] + Phosphate [cytosol] + Calcium [compartment p]. Calcium transport via ABC system (periplasm) (EC 3.6.3, 3.6.3.8), encoded by CylT000525-RA or CylT005770-RA or CylT015736-RA or CylT027893-RA.
Subsystem: Transport, Inner Membrane

- L-Aspartate + Carbamoyl phosphate → H+ + N-Carbamoyl-L-aspartate + Phosphate in the nucleus. ASPCTn (EC 2.1.3.2), encoded by CylT011735-RA or CylT025259-RA.
Subsystem: Purine and Pyrimidine Biosynthesis

- H+ + H2O + L-Asparagine → Ammonium + L-Aspartate in the peroxisome/glyoxysome. Asparaginase (EC 3.5.1.1, 3.5.1.38, 3.5.5.4), encoded by CylT009267-RA or CylT013071-RA or CylT024072-RA.
Subsystem: Alanine and aspartate metabolism;Nitrogen metabolism

- ATP C10H12N5O13P3 [cytosol] + ADP [endoplasmic reticulum] ⇌ ADP C10H12N5O10P2 [cytosol] + ATP [endoplasmic reticulum]. ADP/ATP transporter, endoplasmic reticulum (EC 2.7.4.6), encoded by CylT002234-RA or CylT004545-RA or CylT007589-RA or CylT011031-RA or CylT013659-RA or CylT018575-RA or CylT019465-RA.
Subsystem: Transport, Endoplasmic Reticular

- ATP C10H12N5O13P3 [cytosol] + 3 H+ [cytosol] + H2O [cytosol] → ADP C10H12N5O10P2 [cytosol] + Phosphate [cytosol] + 4 H+ [compartment l]. V-type ATPase, H+ transporting, lysosomal (EC 3.6.3.14), encoded by CylT001075-RA or CylT002314-RA or CylT003244-RA or CylT003397-RA or CylT005061-RA or CylT006712-RA or CylT007302-RA or CylT008338-RA or CylT010474-RA or CylT012024-RA or CylT012626-RA or CylT013196-RA or CylT013782-RA or CylT015929-RA or CylT016024-RA or CylT016025-RA or CylT016178-RA or CylT016180-RA or CylT016182-RA or CylT018339-RA or CylT018387-RA or CylT019668-RA or CylT019989-RA or CylT020436-RA or CylT023638-RA or CylT024991-RA or CylT027526-RA or CylT028063-RA.
Subsystem: Transport, Lysosomal

- ATP C10H12N5O13P3 + H2O → ADP C10H12N5O10P2 + H+ + Phosphate in the cytosol. ATP maintenance requirement (EC 3.6.1.15, 3.6.1.3, 3.6.1.5), encoded by CylT000140-RA or CylT002462-RA or CylT002959-RA or CylT002969-RA or CylT003094-RA or CylT004130-RA or CylT004154-RA or CylT005256-RA or CylT005957-RA or CylT006026-RA or CylT006083-RA or CylT006194-RA or CylT006216-RA or CylT006406-RA or CylT007331-RA or CylT008553-RA or CylT009063-RA or CylT011029-RA or CylT012047-RA or CylT012240-RA or CylT013677-RA or CylT014023-RA or CylT014397-RA or CylT014464-RA or CylT014888-RA or CylT016360-RA or CylT018228-RA or CylT019004-RA or CylT020275-RA or CylT020665-RA or CylT020870-RA or CylT021328-RA or CylT027314-RA or CylT029981-RA or CylT029999-RA or CylT030356-RA.
- ATP C10H12N5O13P3 + H2O → ADP C10H12N5O10P2 + H+ + Phosphate in the cytosol. Nucleoside-triphosphatase (ATP) (EC 3.6.1.15, 3.6.1.3, 3.6.1.5), encoded by CylT000140-RA or CylT002462-RA or CylT002959-RA or CylT002969-RA or CylT003094-RA or CylT004130-RA or CylT004154-RA or CylT005256-RA or CylT005957-RA or CylT006026-RA or CylT006083-RA or CylT006194-RA or CylT006216-RA or CylT006406-RA or CylT007331-RA or CylT008553-RA or CylT009063-RA or CylT011029-RA or CylT012047-RA or CylT012240-RA or CylT013677-RA or CylT014023-RA or CylT014397-RA or CylT014464-RA or CylT014888-RA or CylT016360-RA or CylT018228-RA or CylT019004-RA or CylT020275-RA or CylT020665-RA or CylT020870-RA or CylT021328-RA or CylT027314-RA or CylT029981-RA or CylT029999-RA or CylT030356-RA.
Subsystem: Biomass and maintenance functions

- ATP C10H12N5O13P3 + H2O → ADP C10H12N5O10P2 + H+ + Phosphate in the mitochondria. ATP phosphohydrolase, mitochondria (EC 3.6.1.15, 3.6.1.3, 3.6.1.5), encoded by CylT000140-RA or CylT002462-RA or CylT002959-RA or CylT002969-RA or CylT003094-RA or CylT004130-RA or CylT004154-RA or CylT005256-RA or CylT005957-RA or CylT006026-RA or CylT006083-RA or CylT006194-RA or CylT006216-RA or CylT006406-RA or CylT007331-RA or CylT008553-RA or CylT009063-RA or CylT011029-RA or CylT012047-RA or CylT012240-RA or CylT013677-RA or CylT014023-RA or CylT014397-RA or CylT014464-RA or CylT014888-RA or CylT016360-RA or CylT018228-RA or CylT019004-RA or CylT020275-RA or CylT020665-RA or CylT020870-RA or CylT021328-RA or CylT027314-RA or CylT029981-RA or CylT029999-RA or CylT030356-RA.
Subsystem: Modeling: ATP maintenance

- ADP C10H12N5O10P2 [cytosol] + 4 H+ [extracellular space] + Phosphate [cytosol] ⇌ ATP C10H12N5O13P3 [cytosol] + 3 H+ [cytosol] + H2O [cytosol]. ATP synthase (four protons for one ATP) (EC 3.6.3.14), encoded by CylT001075-RA or CylT002314-RA or CylT003244-RA or CylT003397-RA or CylT005061-RA or CylT006712-RA or CylT007302-RA or CylT008338-RA or CylT010474-RA or CylT012024-RA or CylT012626-RA or CylT013196-RA or CylT013782-RA or CylT015929-RA or CylT016024-RA or CylT016025-RA or CylT016178-RA or CylT016180-RA or CylT016182-RA or CylT018339-RA or CylT018387-RA or CylT019668-RA or CylT019989-RA or CylT020436-RA or CylT023638-RA or CylT024991-RA or CylT027526-RA or CylT028063-RA.
- 4 H+ [cytosol] + 0.5 O2 [cytosol] + 2 Ferrocytochrome C [cytosol] → H2O [cytosol] + 2 H+ [compartment p] + 2 Ferricytochrome c [cytosol]. Cytochrome-c oxidase (2 protons translocated) periplasm (EC 1.9.3.1), encoded by CylT005244-RA or CylT007786-RA or CylT007801-RA or CylT011677-RA or CylT013643-RA or CylT013644-RA.
Subsystem: Energy Metabolism